Cardiolipin Biosynthesis CL(18:2(9Z,12Z)/20:2(11Z,14Z)/20:2(11Z,14Z)/18:1(9Z)) (SMP0218021)

Organism: Homo sapiens
Category: Metabolite Pathway / Metabolic

Description:
Cardiolipin (CL) is an important component of the inner mitochondrial membrane where it constitutes about 20% of the total lipid composition. It is essential for the optimal function of numerous enzymes that are involved in mitochondrial energy metabolism (Wikipedia). Cardiolipin biosynthesis occurs mainly in the mitochondria, but there also exists an alternative synthesis route for CDP-diacylglycerol that takes place in the endoplasmic reticulum. This second route may supplement this pathway. All membrane-localized enzymes are coloured dark green in the image. First, dihydroxyacetone phosphate (or glycerone phosphate) from glycolysis is used by the cytosolic enzyme glycerol-3-phosphate dehydrogenase [NAD(+)] to synthesize sn-glycerol 3-phosphate. Second, the mitochondrial outer membrane enzyme glycerol-3-phosphate acyltransferase esterifies an acyl-group to the sn-1 position of sn-glycerol 3-phosphate to form 1-acyl-sn-glycerol 3-phosphate (lysophosphatidic acid or LPA). Third, the enzyme 1-acyl-sn-glycerol-3-phosphate acyltransferase converts LPA into phosphatidic acid (PA or 1,2-diacyl-sn-glycerol 3-phosphate) by esterifying an acyl-group to the sn-2 position of the glycerol backbone. PA is then transferred to the inner mitochondrial membrane to continue cardiolipin synthesis. Fourth, magnesium-dependent phosphatidate cytidylyltransferase catalyzes the conversion of PA into CDP-diacylglycerol. Fifth, CDP-diacylglycerol--glycerol-3-phosphate 3-phosphatidyltransferase synthesizes phosphatidylglycerophosphate (PGP). Sixth, phosphatidylglycerophosphatase and protein-tyrosine phosphatase dephosphorylates PGP to form phosphatidylglycerol (PG). Last, cardiolipin synthase catalyzes the synthesis of cardiolipin by transferring a phosphatidyl group from a second CDP-diacylglycerol to PG. It requires a divalent metal cation cofactor.

References:
PMID 16678169, PMID 21173190, PMID 22409430, PMID 18238778, PMID 24549054, PMID 7772607, PMID 14702039, PMID 17974005